v4.1.2 (Halion1/dFBA-Y.lipo): Glyoxylate and dicarboxylate metabolism
Organism: Yarrowia lipolytica
35 reactions and 41 genes.

- 2 acetyl-CoA -> acetoacetyl-CoA + coenzyme A in the cytoplasm. acetyl-CoA C-acetyltransferase (EC 2.3.1.9), encoded by YALI0B08536g or YALI0E11099g.
- 2 hydrogen peroxide -> 2 H2O + oxygen in the cytoplasm. catalase (EC 1.11.1.6), encoded by YALI0E34265g or YALI0E34749g or YALI0F30987g. PMID 3536508.
- 2 hydrogen peroxide -> 2 H2O + oxygen in the peroxisome. catalase (EC 1.11.1.6), encoded by YALI0E34265g or YALI0E34749g or YALI0F30987g. PMID 9931255.
- citrate <-> cis-aconitate + H2O in the cytoplasm. citrate to cis-aconitate(3-), cytoplasmic (EC 4.2.1.3), encoded by YALI0D09361g or YALI0E14949g. PMID 15975908.
- cis-aconitate + H2O <-> isocitrate in the cytoplasm. cis-aconitate(3-) to isocitrate (EC 4.2.1.3), encoded by YALI0D09361g or YALI0E14949g. PMID 15975908.
- isocitrate -> glyoxylate + succinate in the cytoplasm. isocitrate lyase (EC 4.1.3.1, 4.1.3.30), encoded by YALI0C16885g or YALI0F31999g.
- glyoxylate + L-alanine -> L-glycine + pyruvate in the cytoplasm. alanine glyoxylate aminotransferase (EC 2.6.1.44), encoded by YALI0E16643g. Reaction included due to bidirectional BLAST with S. cerevisiae gene, added by getModelFromHomology
- L-serine + THF <-> 5,10-methylenetetrahydrofolate + H2O + L-glycine in the cytoplasm. glycine hydroxymethyltransferase (EC 2.1.2.1), encoded by YALI0D22484g or YALI0E16346g. PMID 8852837.
- acetyl-CoA + glyoxylate + H2O -> (S)-malate + coenzyme A + H+ in the cytoplasm. malate synthase (EC 2.3.3.9), encoded by YALI0D19140g or YALI0E15708g.
- (S)-malate + NAD <-> H+ + NADH + oxaloacetate in the cytoplasm. malate dehydrogenase, cytoplasmic (EC 1.1.1.37), encoded by YALI0E14190g. PMID 11914276. Reaction included due to bidirectional BLAST with S. cerevisiae gene, added by getModelFromHomology
- ammonium + ATP + L-glutamate -> ADP + H+ + L-glutamine + phosphate in the cytoplasm. glutamine synthetase (EC 6.3.1.2), encoded by YALI0F00506g. PMID 9611819. Reaction included due to bidirectional BLAST with S. cerevisiae gene, added by getModelFromHomology
- L-serine + THF <-> 5,10-methylenetetrahydrofolate + H2O + L-glycine in the mitochondrion. glycine hydroxymethyltransferase (EC 2.1.2.1), encoded by YALI0D22484g or YALI0E16346g. PMID 22672422, 8852837.
- L-glycine + NAD + THF -> 5,10-methylenetetrahydrofolate + ammonium + carbon dioxide + NADH in the mitochondrion. glycine cleavage system (EC 1.4.4.2, 1.8.1.4, 2.1.2.10), encoded by YALI0E00242g and YALI0F02849g and YALI0D20768g and YALI0A09856g. Reaction included due to orthology and bidirectional BLAST with S. cerevisiae gene, added by getModelFromHomology, manual curated grRules
- H+ + L-glycine + lipoamide -> carbon dioxide + S(8)-aminomethyldihydrolipoamide in the mitochondrion. glycine-cleavage complex (lipoamide) (EC 1.4.4.2, 1.8.1.4, 2.1.2.10), encoded by YALI0E00242g and YALI0F02849g and YALI0D20768g and YALI0A09856g. Reaction included due to orthology and bidirectional BLAST with S. cerevisiae gene, added by getModelFromHomology, manual curated grRules
- S(8)-aminomethyldihydrolipoamide + THF -> 5,10-methylenetetrahydrofolate + ammonium + dihydrolipoamide in the mitochondrion. glycine-cleavage system (lipoamide) (EC 1.4.4.2, 1.8.1.4, 2.1.2.10), encoded by YALI0E00242g and YALI0F02849g and YALI0D20768g and YALI0A09856g. Reaction included due to orthology and bidirectional BLAST with S. cerevisiae gene, added by getModelFromHomology, manual curated grRules
- dihydrolipoamide + NAD -> H+ + lipoamide + NADH in the mitochondrion. glycine-cleavage complex (lipoamide) (EC 1.2.4.2, 1.4.4.2, 1.8.1.4, 2.1.2.10, 2.3.1.61), encoded by YALI0E00242g and YALI0F02849g and YALI0D20768g and YALI0A09856g. Reaction included due to orthology and bidirectional BLAST with S. cerevisiae gene, added by getModelFromHomology, manual curated grRules
- 2-oxoglutarate + H+ + lipoamide -> carbon dioxide + S(8)-succinyldihydrolipoamide in the mitochondrion. oxoglutarate dehydrogenase (lipoamide) (EC 1.2.4.2, 1.8.1.4, 2.3.1.61), encoded by YALI0E16929g and YALI0D20768g and YALI0E33517g. PMID 10224250. Reaction included due to bidirectional BLAST with S. cerevisiae gene, added by getModelFromHomology
- coenzyme A + S(8)-succinyldihydrolipoamide -> dihydrolipoamide + succinyl-CoA in the mitochondrion. oxoglutarate dehydrogenase (dihydrolipoamide S-succinyltransferase) (EC 1.2.4.2, 1.8.1.4, 2.3.1.61), encoded by YALI0E16929g and YALI0D20768g and YALI0E33517g. PMID 2178788. Reaction included due to bidirectional BLAST with S. cerevisiae gene, added by getModelFromHomology
- H+ + L-glycine + lipoylprotein -> carbon dioxide + S(8)-aminomethyldihydrolipoylprotein in the mitochondrion. glycine-cleavage complex (lipoylprotein) (EC 1.4.4.2, 1.8.1.4, 2.1.2.10), encoded by YALI0E00242g and YALI0F02849g and YALI0D20768g and YALI0A09856g. Reaction included due to orthology and bidirectional BLAST with S. cerevisiae gene, added by getModelFromHomology, manual curated grRules
- S(8)-aminomethyldihydrolipoylprotein + THF -> 5,10-methylenetetrahydrofolate + ammonium + dihydrolipoylprotein in the mitochondrion. glycine-cleavage complex (lipoylprotein) (EC 1.4.4.2, 1.8.1.4, 2.1.2.10), encoded by YALI0E00242g and YALI0F02849g and YALI0D20768g and YALI0A09856g. Reaction included due to orthology and bidirectional BLAST with S. cerevisiae gene, added by getModelFromHomology, manual curated grRules
- dihydrolipoylprotein + NAD -> H+ + lipoylprotein + NADH in the mitochondrion. glycine-cleavage complex (lipoylprotein) (EC 1.4.4.2, 1.8.1.4, 2.1.2.10), encoded by YALI0E00242g and YALI0F02849g and YALI0D20768g and YALI0A09856g. Reaction included due to orthology and bidirectional BLAST with S. cerevisiae gene, added by getModelFromHomology, manual curated grRules
- (S)-malate + NAD <-> H+ + NADH + oxaloacetate in the mitochondrion. malate dehydrogenase (EC 1.1.1.37), encoded by YALI0D16753g or YALI0E14190g. PMID 9175438.
- H2O + oxaloacetate + propionyl-CoA -> 2-methylcitrate + coenzyme A + H+ in the mitochondrion. 2-methylcitrate synthase (EC 2.3.3.1), encoded by YALI0E00638g or YALI0E02684g. PMID 16332871.
- acetyl-CoA + H2O + oxaloacetate -> citrate + coenzyme A + H+ in the mitochondrion. citrate synthase (EC 2.3.3.1), encoded by YALI0E00638g or YALI0E02684g. PMID 9140965. Reaction included due to orthology and bidirectional BLAST with S. cerevisiae gene, added by getModelFromHomology
- citrate <-> cis-aconitate + H2O in the mitochondrion. citrate to cis-aconitate(3-) (EC 4.2.1.3), encoded by YALI0D09361g or YALI0E14949g. PMID 21623372.
- cis-aconitate + H2O <-> isocitrate in the mitochondrion. cis-aconitate(3-) to isocitrate (EC 4.2.1.3), encoded by YALI0D09361g or YALI0E14949g. PMID 21623372.
- acetyl-CoA + glyoxylate + H2O -> (S)-malate + coenzyme A + H+ in the peroxisome. malate synthase (EC 2.3.3.9), encoded by YALI0D19140g or YALI0E15708g. PMID 11846793.
- (S)-malate + NAD <-> H+ + NADH + oxaloacetate in the peroxisome. malate dehydrogenase, peroxisomal (EC 1.1.1.37), encoded by YALI0D16753g or YALI0E14190g. PMID 9175438. Reaction included due to bidirectional BLAST with S. cerevisiae gene, added by getModelFromHomology
- acetyl-CoA + H2O + oxaloacetate -> coenzyme A + H+ + citrate in the peroxisome. citrate synthase, peroxisomal (EC 2.3.3.16), encoded by YALI0E00638g or YALI0E02684g. PMID 10587442. Reaction included due to bidirectional BLAST with S. cerevisiae gene, added by getModelFromHomology
- (2S,3R)-3-hydroxybutane-1,2,3-tricarboxylic acid -> pyruvate + succinate in the mitochondrion. methylisocitrate lyase (EC 4.1.3.30), encoded by YALI0C16885g or YALI0F31999g. PMID 16332871.
- coenzyme A + NAD + pyruvate -> acetyl-CoA + carbon dioxide + NADH in the mitochondrion. pyruvate dehydrogenase (EC 1.2.4.1, 1.8.1.4, 2.3.1.12), encoded by YALI0E27005g and YALI0F20702g and YALI0D20768g and YALI0B09845g and YALI0D23683g. PMID 8433986. Reaction included due to orthology and bidirectional BLAST with S. cerevisiae gene, added by getModelFromHomology, manual curated grRules
- 2 acetyl-CoA -> acetoacetyl-CoA + coenzyme A in the mitochondrion. acetyl-CoA C-acetyltransferase (EC 2.3.1.9), encoded by YALI0B08536g or YALI0E11099g.
- H2O + N-formyl-L-kynurenine -> formate + H+ + L-kynurenine in the cytoplasm. N-formyl-L-kynurenine amidohydrolase (EC 3.5.1.9), encoded by YALI0C06732g or YALI0E03806g. PMID 18205391. Reaction included due to orthology with S. cerevisiae gene, added by getModelFromHomology
- formate + NAD -> carbon dioxide + NADH in the cytoplasm. formate dehydrogenase (EC 1.2.1.2), encoded by YALI0A12353g or YALI0B19976g or YALI0B22506g or YALI0C08074g or YALI0C14344g or YALI0E14256g or YALI0E15840g or YALI0F13937g or YALI0F15983g or YALI0F28765g. Reaction included due to bidirectional BLAST with S. cerevisiae gene, added by getModelFromHomology
- 5,10-methenyl-THF + H2O -> 5-formyltetrahydrofolic acid + H+ in the mitochondrion. tetrahydrofolate aminomethyltransferase (EC 1.4.4.2, 1.8.1.4, 2.1.2.10), encoded by YALI0E00242g and YALI0F02849g and YALI0D20768g and YALI0A09856g. Reaction included due to orthology and bidirectional BLAST with S. cerevisiae gene, added by getModelFromHomology, manual curated grRules